Phenylpropanoid biosynthesis in Escherichia coli 99 0839
Subsystem of AGORA2 Escherichia coli 99 0839, a genome-scale metabolic model of Escherichia coli 99 0839, version 2.01. It holds 4 reactions and 2 genes.

reaction | equation | compartment | EC | gene rule | PMID
CALDHOR: Coniferyl aldehyde:NADP oxidoreductase | Coniferaldehyde + H2O + NADP+ <=> Ferulate + 2 H+ + NADPH | cytosol | - | BC42_RS16080 or WP_001299679.1 | -
CALDOR: Coniferyl aldehyde:NAD oxidoreductase | Coniferaldehyde + H2O + NAD+ <=> Ferulate + 2 H+ + NADH | cytosol | - | WP_001299679.1 or BC42_RS16080 | -
SALDOR: sinapoyl aldehyde:NADP oxidoreductase | H2O + NADP+ + Sinapaldehyde <=> 2 H+ + NADPH + Sinapate | cytosol | - | BC42_RS16080 or WP_001299679.1 | -
SPLALDOR: sinapoyl aldehyde:NAD oxidoreductase | H2O + NAD+ + Sinapaldehyde <=> 2 H+ + NADH + Sinapate | cytosol | - | BC42_RS16080 or WP_001299679.1 | -

Genes: BC42_RS16080, WP_001299679.1